Cardiolipin Biosynthesis CL(10:0/14:1(11Z)/20:1(13Z)/26:1(11Z)) (PW004465)

Organism: Saccharomyces cerevisiae S288C
Source: YMDB

Reactions of these enzymes among the pathway's metabolites
1. PA(10:0/14:1(11Z)) + Hydrogen Ion + Cytidine triphosphate => Pyrophosphate + CDP-DG(10:0/14:1(11Z)); enzyme: Phosphatidate cytidylyltransferase (CDS1), Phosphatidate cytidylyltransferase, mitochondrial (TAM41)
2. CDP-DG(10:0/14:1(11Z)) + Glycerol 3-phosphate => PGP(16:0/16:0) + Hydrogen Ion + Cytidine monophosphate; enzyme: CDP-diacylglycerol--glycerol-3-phosphate 3-phosphatidyltransferase (PGS1)
3. PGP(16:0/16:0) + water => phosphate + PG(16:0/16:0); enzyme: Phosphatidylglycerophosphatase GEP4, mitochondrial (GEP4)
4. PG(16:0/16:0) + CDP-DG(20:1(13Z)/26:1(11Z)) => Cytidine monophosphate + Hydrogen Ion + CL(10:0/14:1(11Z)/20:1(13Z)/26:1(11Z)); enzyme: Cardiolipin synthase (CRD1)
5. CL(10:0/14:1(11Z)/20:1(13Z)/26:1(11Z)) => 1-MLCL(0:0/16:0/16:0/16:0); enzyme: Cld1p (N1P9W4)
6. 2-MLCL(16:0/16:0/16:0/0:0) => CL(10:0/14:1(11Z)/20:1(13Z)/26:1(11Z)); enzyme: Taz1p (N1NWI7)

Proteins
Probable 1-acyl-sn-glycerol-3-phosphate acyltransferase (SLC1, YDL052C, P33333); Glycerol-3-phosphate O-acyltransferase 1 (GPT1, YBL011W, P32784); Glycerol-3-phosphate O-acyltransferase 2 (GPT2, YKR067W, P36148); Lysophospholipid acyltransferase (ALE1, YOR175C, Q08548); CDP-diacylglycerol--glycerol-3-phosphate 3-phosphatidyltransferase (PGS1, YCL004W, P25578); Phosphatidate cytidylyltransferase (CDS1, YBR029C, P38221); Cardiolipin synthase (CRD1, YDL142C, Q07560); Lipase 5 (TGL5, YOR081C, Q12043); Lipase 4 (TGL4, YKR089C, P36165); Phosphatidylglycerophosphatase GEP4, mitochondrial (GEP4, YHR100C, P38812); Taz1p (N1NWI7); Cld1p (N1P9W4); Mitochondrial distribution and morphology protein 35 (MDM35, YKL053C-A, O60200); Mitochondrial distribution and morphology protein 10 (MDM10, YAL010C, P18409); Maintenance of mitochondrial morphology protein 1 (MMM1, YLL006W, P41800); Mitochondrial distribution and morphology protein 34 (MDM34, YGL219C, P53083); Phosphatidate cytidylyltransferase, mitochondrial (TAM41, YGR046W, P53230); Protein UPS1, mitochondrial (UPS1, YLR193C, Q05776); Lysophosphatidic acid:oleoyl-CoA acyltransferase 1 (LOA1, YPR139C, Q06508); Mitochondrial distribution and morphology protein 12 (MDM12, YOL009C, Q92328)

Metabolites
Coenzyme A; Glycerol 3-phosphate; Pyrophosphate; LPA(16:0/0:0); Cytidine triphosphate; Palmityl-CoA; Dihydroxyacetone phosphate; Cytidine monophosphate; NADPH; NADP; hexadec-2-enoyl-CoA; palmitoyl-CoA; hydron; water; phosphate; PA(16:0/16:1(9Z)); CL(10:0/14:1(11Z)/20:1(13Z)/26:1(11Z)); 1-MLCL(0:0/16:0/16:0/16:0); 2-MLCL(16:0/16:0/16:0/0:0); CDP-DG(10:0/14:1(11Z)); CDP-DG(20:1(13Z)/26:1(11Z)); PA(10:0/14:1(11Z)); PGP(16:0/16:0); PG(16:0/16:0); Glycerone phosphate